Cardiolipin Biosynthesis CL(12:0/15:1(9Z)/18:1(9Z)/25:0) (SMP0006327, PW007125)

Organism: Saccharomyces cerevisiae
Category: Metabolic

Description
The biosynthesis of cardiolipin (CL) begins in the endoplasmic reticulum. Glycerone phosphate interacts with an NADPH resulting in the release of NADP and glycerol 3-phosphate. Glycerol 3-phosphate reacts with glycerol-3-phosphate O-acyltransferase resulting in the release of 1-acyl-sn-glycerol 3-phosphate (lysophosphatidic acid or LysoPA). The resulting compound reacts with an acyl-CoA via lysophosphatidate acyltransferase, resulting in the release of a phosphatidic acid (PA or 1,2-diacyl-sn-glycerol 3-phosphate). Phosphatidic acid is transported to the mitochondrial outer membrane. Once in, it gets transported into the mitochondrial inner membrane. The phosphatidic acid reacts with cytidine triphosphate through a phosphatidate cytidyltransferase resulting in the release of a CDP-diacylglycerol (CDP-DG). The resulting compound reacts with a glycerol 3-phosphate through a CDP-diacylglycerol-glycerol-3-phosphate 3-phosphatidyltransferase resulting in the release of cytidine monophosphate and phosphatidylglycerophosphate (PGP). PGP reacts with phosphatidylglycerophosphatase GEP4 resulting in the release of phosphatidylglycerol (PG). PG reacts with a CDP-DG through a cardiolipin synthase resulting in the release of CL and cytidine monophosphate. Cardiolipin remodelling begins with the removal of an acyl chain to form 1-monolysocardiolipin (1-MLCL) via the lipase Cld1p. This is followed by the enzyme Taz1p transferring an acyl chain from a phospholipid (e.g. phosphatidylcholine) to reform cardiolipin.

Proteins
Glycerol-3-phosphate O-acyltransferase 2 (GPT2, P36148); Glycerol-3-phosphate O-acyltransferase 1 (SCT1, P32784); acyl-CoA:lyso-phospholipid acyltransferase (ALE1, Q08548); Probable 1-acyl-sn-glycerol-3-phosphate acyltransferase (SLC1, P33333); Lipase 4 (TGL4, P36165); Lysophosphatidic acid:oleoyl-CoA acyltransferase 1 (LOA1, Q06508); Lipase 5 (TGL5, Q12043); CDP-diacylglycerol--glycerol-3-phosphate 3-phosphatidyltransferase (PGS1, P25578); Phosphatidate cytidylyltransferase, mitochondrial (TAM41, P53230); Phosphatidylglycerophosphatase GEP4, mitochondrial (GEP4, P38812); Protein UPS1, mitochondrial (UPS1, Q05776); Mitochondrial distribution and morphology protein 34 (MDM34, P53083); Phosphatidate cytidylyltransferase (CDS1, P38221); Mitochondrial distribution and morphology protein 35 (MDM35, O60200); Maintenance of mitochondrial morphology protein 1 (MMM1, P41800); Mitochondrial distribution and morphology protein 10 (MDM10, P18409); Mitochondrial distribution and morphology protein 12 (MDM12, Q92328); Cardiolipin synthase (CMP-forming) (CRD1, Q07560); lipase Cldp1 (CENPK1137D_3078, N1P9W4); transacylase Taz1p (CENPK1137D_1833, N1NWI7)

Metabolites
(2E)-Hexadecenoyl-CoA; 1-MLCL(0:0/12:0/15:1(9Z)/18:1(9Z)); 1-palmitoylglycerol 3-phosphate; 2-MLCL(12:0/15:1(9Z)/18:1(9Z)/0:0); CDP-DG(12:0/15:1(9Z)); CDP-DG(18:1(9Z)/25:0); CL(12:0/15:1(9Z)/18:1(9Z)/25:0); Coenzyme A; Cytidine monophosphate; Cytidine triphosphate; Glycerol 3-phosphate; Glycerone phosphate; Hydrogen Ion; NADP; NADPH; PA(12:0/15:1(9Z)); PG(16:0/16:0); PGP(16:0/16:0); Palmityl-CoA; Phosphate; Pyrophosphate; Water

Steps
1. Hydrogen Ion + Glycerone phosphate + NADPH => NADP + Glycerol 3-phosphate
2. (2E)-Hexadecenoyl-CoA + Glycerol 3-phosphate => Coenzyme A + 1-palmitoylglycerol 3-phosphate; catalyst: Glycerol-3-phosphate O-acyltransferase (GPT2, SCT1)
3. Palmityl-CoA + 1-palmitoylglycerol 3-phosphate => Coenzyme A + PA(12:0/15:1(9Z)); catalyst: oleoyl-CoA: lysophosphatidate acyltransferase (LOA1, ALE1, TGL4, SLC1, TGL5)
4. Transport: PA(12:0/15:1(9Z)) [Mitochondrial Outer Membrane] => PA(12:0/15:1(9Z)) [Inner Membrane]; transporter: Ups1/Mdm35p heterodimer (UPS1, MDM35)
5. Transport: PA(12:0/15:1(9Z)) [Endoplasmic Reticulum] => PA(12:0/15:1(9Z)) [Mitochondrial Outer Membrane]; transporter: ERMES COMPLEX (MMM1, MDM12, MDM10, MDM34)
6. Cytidine triphosphate + Hydrogen Ion + PA(12:0/15:1(9Z)) => CDP-DG(12:0/15:1(9Z)) + Pyrophosphate; catalyst: Phosphatidate cytidylyltransferase (CDS1, TAM41); EC 2.7.7.41
7. CDP-DG(12:0/15:1(9Z)) + Glycerol 3-phosphate => Cytidine monophosphate + PGP(16:0/16:0) + Hydrogen Ion; catalyst: CDP-diacylglycerol--glycerol-3-phosphate 3-phosphatidyltransferase (PGS1); EC 2.7.8.5
8. Water + PGP(16:0/16:0) => PG(16:0/16:0) + Phosphate; catalyst: Phosphatidylglycerophosphatase GEP4, mitochondrial (GEP4); EC 3.1.3.27
9. PG(16:0/16:0) + CDP-DG(18:1(9Z)/25:0) => Cytidine monophosphate + Hydrogen Ion + CL(12:0/15:1(9Z)/18:1(9Z)/25:0); catalyst: Cardiolipin synthase (CMP-forming) (CRD1); EC 2.7.8.41
10. CL(12:0/15:1(9Z)/18:1(9Z)/25:0) => CL(12:0/15:1(9Z)/18:1(9Z)/25:0) (the change is not specified)
11. CL(12:0/15:1(9Z)/18:1(9Z)/25:0) => 1-MLCL(0:0/12:0/15:1(9Z)/18:1(9Z)); catalyst: lipase Cldp1 (CENPK1137D_3078)
12. 1-MLCL(0:0/12:0/15:1(9Z)/18:1(9Z)) => 2-MLCL(12:0/15:1(9Z)/18:1(9Z)/0:0)
13. 2-MLCL(12:0/15:1(9Z)/18:1(9Z)/0:0) => 2-MLCL(12:0/15:1(9Z)/18:1(9Z)/0:0) (the change is not specified)
14. 2-MLCL(12:0/15:1(9Z)/18:1(9Z)/0:0) => CL(12:0/15:1(9Z)/18:1(9Z)/25:0); catalyst: transacylase Taz1p (CENPK1137D_1833)